One subsystem of AGORA2 Staphylococcus epidermidis VCU129, a genome-scale metabolic model of Staphylococcus epidermidis VCU129, version 2.01: 7 reactions and 15 genes.

reaction | equation | compartment | EC | gene rule | PMID
3, 4-Dihydroxyphenylethyleneglycol:NAD+ Oxidoreductase | 3,4-Dihydroxymandelaldehyde + H+ + NADH <=> 3,4-Dihydroxyphenylethyleneglycol + NAD+ | cytosol | 1.1.1.1 | WP_002491563.1 or SEVCU129_RS06700 or WP_002491060.1 or SEVCU129_RS04370 | -
2-oxo-hept-3-ene-1,7-dioate hydratase | 2-Oxohept-3-ene-1,7-dioate + H2O => 2,4-Dihydroxyhept-2-enedioate | cytosol | 4.2.1.- | SEVCU129_RS01150 | -
prephenate dehydrogenase | NAD+ + Prephenate => 3-(4-hydroxyphenyl)pyruvate + CO2 + NADH | cytosol | 1.3.1.12 | 904345.3.1096_15.peg | -
4-Hydroxyphenylpyruvate:oxygen oxidoreductase (decarboxylating) | 2 3-(4-hydroxyphenyl)pyruvate + O2 => 2 4-hydroxyphenylacetate + 2 CO2 | cytosol | - | WP_002447089.1 | -
Tyrosine Transaminase | 2-Oxoglutarate + L-tyrosine <=> 3-(4-hydroxyphenyl)pyruvate + L-glutamate | cytosol | 2.6.1.1, 2.6.1.5, 2.6.1.57, 2.6.1.9 | 904345.3.1528_21.peg or 904345.3.933_17.peg | -
PrephenateNADP+ oxidoreductase(decarboxylating) | NADP+ + Prephenate => 3-(4-hydroxyphenyl)pyruvate + CO2 + NADPH | cytosol | 1.3.1.13 | SEVCU129_RS05890 or WP_002491341.1 | -
ATP:[protein]-L-tyrosine O-phosphotransferase (receptor-type) | ATP + H+ + Protein tyrosine <=> Protein Tyrosine Phosphate + ADP | cytosol | - | WP_002491309.1 or WP_002491536.1 or WP_002499510.1 or WP_002491327.1 | -

Subsystem: Tyrosine metabolism